One subsystem of Path2Models BMID000000140874, a genome-scale metabolic model of Streptococcus pyogenes serotype M49 (strain NZ131): 20 reactions and 17 genes.
The model assigns no subsystems; reactions are grouped by the KEGG pathway of their KEGG reaction, so a group may be only a fragment of its pathway. Arrows are two-way because the pipeline did not curate directions.

1. L-aspartate:oxygen oxidoreductase, EC 1.4.3.16
   H(+) + hydrogen peroxide + Iminoaspartate ⇌ dioxygen + L-aspartate(1-)  (intracellular)

2. glycerone phosphate:iminosuccinate alkyltransferase (cyclizing), EC 2.5.1.72
   Iminoaspartate + glycerone phosphate ⇌ 2 H2O + quinolinate(2-) + phosphate  (intracellular)

3. Nicotinate-nucleotide:pyrophosphate phosphoribosyltransferase (carboxylating), EC 2.4.2.19
   2 H(+) + 5-phosphoribosyl diphosphate + quinolinate(2-) ⇌ diphosphate(3-) + CO(2) + nicotinate beta-D-ribonucleotide  (intracellular)
   Genes: Spy49_0176 or MetaCyc_GC4Q_390_MONOMER

4. Nicotinate D-ribonucleotide phosphohydrolase, EC 3.1.3.5
   nicotinate beta-D-ribonucleotide + H2O ⇌ beta-D-ribosylnicotinate + phosphate  (intracellular)
   Genes: Spy49_0686c

5. Nicotinate D-ribonucleoside:orthophosphate ribosyltransferase, EC 2.4.2.1
   H(+) + nicotinate + alpha-D-ribose 1-phosphate(2-) ⇌ beta-D-ribosylnicotinate + phosphate  (intracellular)
   Genes: Spy49_0707 or Spy49_0708

6. ATP:nicotinamide-nucleotide adenylyltransferase, EC 2.7.7.1, 2.7.7.18
   H(+) + nicotinate beta-D-ribonucleotide + ATP ⇌ diphosphate(3-) + deamido-NAD(2-)  (intracellular)
   Genes: Spy49_0260 or MetaCyc_GC4Q_473_MONOMER

7. deamido-NAD+:ammonia ligase (AMP-forming), EC 6.3.1.5, 6.3.5.1
   H(+) + diphosphate(3-) + AMP + NAD(+) ⇌ NH4(+) + ATP + deamido-NAD(2-)  (intracellular)
   Genes: Spy49_1281c or MetaCyc_GC4Q_1458_MONOMER

8. Deamido-NAD+:L-glutamine amido-ligase (AMP-forming), EC 6.3.1.5, 6.3.5.1
   H2O + ATP + deamido-NAD(2-) + L-glutamine zwitterion ⇌ H(+) + diphosphate(3-) + AMP + NAD(+) + L-glutamate  (intracellular)
   Genes: Spy49_1281c or MetaCyc_GC4Q_1458_MONOMER

9. ATP:nicotinamide-nucleotide adenylyltransferase, EC 2.7.7.1, 2.7.7.18
   H(+) + ATP + beta-nicotinamide D-ribonucleotide ⇌ diphosphate(3-) + NAD(+)  (intracellular)
   Genes: Spy49_0260

10. ATP:NAD+ 2'-phosphotransferase, EC 2.7.1.23
   H(+) + NADP(+) + ADP ⇌ ATP + NAD(+)  (intracellular)
   Genes: Spy49_0878 or MetaCyc_GC4Q_1067_MONOMER

11. NADPH:NAD+ oxidoreductase, EC 1.6.1.1, 1.6.1.2
   NADPH + NAD(+) ⇌ NADH(2-) + NADP(+)  (intracellular)
   Genes: Spy49_0878

12. NADP+ 2'-phosphohydrolase, EC 3.1.3.-
   H2O + NADP(+) ⇌ NAD(+) + phosphate  (intracellular)
   Genes: MetaCyc_GC4Q_1055_MONOMER

13. NAD nucleosidase, mitochondrial, EC 3.2.2.5, 3.2.2.6, 3.5.1.-
   H2O + NAD(+) ⇌ H(+) + nicotinamide + ADP-D-ribose  (intracellular)
   Genes: MetaCyc_GC4Q_361_MONOMER

14. N-Ribosylnicotinamide:orthophosphate ribosyltransferase, EC 2.4.2.1
   H(+) + nicotinamide + alpha-D-ribose 1-phosphate(2-) ⇌ beta-nicotinamide D-riboside + phosphate  (intracellular)
   Genes: Spy49_0707 or Spy49_0708

15. Nicotinamide ribonucleotide phosphohydrolase, EC 3.1.3.5
   H2O + beta-nicotinamide D-ribonucleotide ⇌ beta-nicotinamide D-riboside + phosphate  (intracellular)
   Genes: Spy49_0686c or MetaCyc_GC4Q_880_MONOMER

16. Nicotinamide amidohydrolase, EC 3.5.1.19
   H2O + nicotinamide ⇌ NH4(+) + nicotinate  (intracellular)
   Genes: MetaCyc_GC4Q_1559_MONOMER

17. Nicotinate D-ribonucleotide:diphosphate phosphoribosyltransferase, EC 2.4.2.11
   H(+) + nicotinate + 5-phosphoribosyl diphosphate ⇌ diphosphate(3-) + nicotinate beta-D-ribonucleotide  (intracellular)
   Genes: Spy49_1282c or MetaCyc_GC4Q_1459_MONOMER

18. Nicotinamide-D-ribonucleotide amidohydrolase, EC 3.5.1.42
   H2O + beta-nicotinamide D-ribonucleotide ⇌ NH4(+) + nicotinate beta-D-ribonucleotide  (intracellular)

19. Nicotinamide D-ribonucleotide phosphoribohydrolase, EC 3.2.2.14
   H2O + beta-nicotinamide D-ribonucleotide ⇌ H(+) + nicotinamide + D-ribose 5-phosphate  (intracellular)

20. NAD+ phosphohydrolase, EC 3.6.1.22, 3.6.1.9, 6.5.1.2
   H2O + NAD(+) ⇌ 2 H(+) + AMP + beta-nicotinamide D-ribonucleotide  (intracellular)

Genes: Spy49_0176, MetaCyc_GC4Q_390_MONOMER, Spy49_0686c, Spy49_0707, Spy49_0708, Spy49_0260, MetaCyc_GC4Q_473_MONOMER, Spy49_1281c, MetaCyc_GC4Q_1458_MONOMER, Spy49_1282c, MetaCyc_GC4Q_1459_MONOMER, MetaCyc_GC4Q_880_MONOMER, Spy49_0878, MetaCyc_GC4Q_1067_MONOMER, MetaCyc_GC4Q_1559_MONOMER, MetaCyc_GC4Q_361_MONOMER, MetaCyc_GC4Q_1055_MONOMER

Subsystem: Nicotinate and nicotinamide metabolism